lysine biosynthesis in an organism or community that the file does not name
Subsystem of iSR432 (desmondlun/MOST), a genome-scale metabolic model of an organism or community that the file does not name. It holds 6 reactions.

- L-Aspartate 4-semialdehyde + NADP+ + Phosphate ⇌ 4-Phospho-L-aspartate + H+ + NADPH in the cytosol. aspartate-semialdehydedehydrogenase (EC 1.2.1.11), no gene assigned.
- asp-L + ATP C10H12N5O13P3 → 4-Phospho-L-aspartate + ADP C10H12N5O10P2 in the cytosol. aspartatekinase,irreversible (EC 2.7.2.4), no gene assigned.
- L-Aspartate 4-semialdehyde + Pyruvate → 2,3-Dihydrodipicolinate + H+ + 2 H2O in the cytosol. dihydrodipicolinatesynthase (EC 4.2.1.52), no gene assigned.
- 2,3-Dihydrodipicolinate + H+ + NADPH → NADP+ + 2,3,4,5-Tetrahydrodipicolinate in the cytosol. dihydrodipicolinatereductase(NADPH) (EC 1.3.1.26), no gene assigned.
- 2 H+ + NADPH + Ammonium + 2,3,4,5-Tetrahydrodipicolinate → Meso-2,6-Diaminoheptanedioate + NADP+ in the cytosol. diaminopimelatedehydrogenase (EC 1.4.1.16), no gene assigned.
- Meso-2,6-Diaminoheptanedioate + H+ → CO2 + lys-L in the cytosol. diaminopimelatedecarboxylase (EC 4.1.1.20), no gene assigned.